Alanine and aspartate metabolism in Streptococcus pneumoniae 2070109
Subsystem of AGORA2 Streptococcus pneumoniae 2070109, a genome-scale metabolic model of Streptococcus pneumoniae 2070109, version 2.01. It holds 9 reactions and 11 genes.

1. L-alanine dehydrogenase, EC 1.4.1.1
   L-alanine + H2O + NAD+ → H+ + NADH + Ammonium + Pyruvate  (cytosol)
   Genes: 914132.3.930.peg or 914132.3.931.peg or 914132.3.932.peg

2. Alanine Racemase, EC 5.1.1.1
   L-alanine ⇌ D-alanine  (cytosol)
   Genes: 914132.3.1556.peg

3. D-alanine--D-alanine ligase (EC 6.3.2.4)
   2 D-alanine + ATP → ADP + D-Alanyl-D-alanine + H+ + phosphate  (cytosol)

4. Argininosuccinate Lyase, EC 4.3.2.1
   N(omega)-(L-Arginino)succinate ⇌ L-arginine + Fumarate  (cytosol)
   Genes: 914132.3.101_26.peg or 914132.3.47_25.peg

5. Argininosuccinate Synthase, EC 6.3.4.5
   L-aspartate + ATP + L-citrulline → AMP + N(omega)-(L-Arginino)succinate + H+ + Diphosphate  (cytosol)
   Genes: 914132.3.100_23.peg

6. Asparagine Synthase (Glutamine-Hydrolysing), EC 6.3.5.4
   L-aspartate + ATP + L-glutamine + H2O → AMP + L-asparagine + L-glutamate + H+ + Diphosphate  (cytosol)
   Genes: 914132.3.134_11.peg

7. L-Asparagine Amidohydrolase / Cyanoamino Acid Metabolism / Nitrogen Metabolism Ec:3.5.1.1 Ec:3.5.1.38
   L-asparagine + H2O → L-aspartate + Ammonium  (cytosol)
   Genes: 914132.3.1826_15.peg

8. asparagine synthetase, EC 6.3.1.1
   L-aspartate + ATP + Ammonium → AMP + L-asparagine + H+ + Diphosphate  (cytosol)
   Genes: 914132.3.1799.peg

9. Aspartate Transaminase, EC 2.6.1.1
   2-Oxoglutarate + L-aspartate ⇌ L-glutamate + Oxaloacetate  (cytosol)
   Genes: 914132.3.1414.peg